unknown_taxon_SEED_model (freiburgermsu/CommScores): D-Glutamine and D-glutamate metabolism
Organism: an organism or community that the file does not name
3 reactions and 6 genes.
The model file names no subsystems; reactions are grouped by the subsystem or pathway that their identifiers have in BiGG, VMH, KEGG or MetaCyc, so a group may be only a fragment of its pathway.

- ATP + L-Alanine + UDP-MurNAc => ADP + Phosphate + H+ + UDP-N-acetylmuramoyl-L-alanine in the cytosol. UDP-N-acetylmuramate:L-alanine ligase (ADP-forming) (EC 6.3.2.8), encoded by RP1_S2_assembly.RAST.CDS.3338 or RP1_S2_assembly.RAST.CDS.3338_mRNA.
- ATP + D-Glutamate + UDP-N-acetylmuramoyl-L-alanine => ADP + Phosphate + H+ + UDP-N-acetylmuramoyl-L-alanyl-D-glutamate in the cytosol. UDP-N-acetylmuramoyl-L-alanine:D-glutamate ligase(ADP-forming) (EC 6.3.2.9), encoded by RP1_S2_assembly.RAST.CDS.3341 or RP1_S2_assembly.RAST.CDS.3341_mRNA.
- L-Glutamate <=> D-Glutamate in the cytosol. glutamate racemase (EC 5.1.1.3), encoded by RP1_S2_assembly.RAST.CDS.5167 or RP1_S2_assembly.RAST.CDS.5167_mRNA.